Arnold2014_WT_cold_Loopless (HAHerrmann/FluxSamplingCol0Fum2): genome-scale metabolic model of Arabidopsis thaliana
File Arnold2014_WT_cold_Loopless.xml in the GitHub repository HAHerrmann/FluxSamplingCol0Fum2.

The model has 552 reactions, 504 metabolites and 633 genes. Metabolites by compartment: chloroplast 201, cytosol 156, mitochondrion 91, peroxisome 54, lumen 1, intermembraneSpace 1.

Subsystems (reactions, genes):
- transport: 124, 0
- export: 89, 0
- nucleotide metabolism: 20, 21
- pyruvate metabolism: 19, 24
- proline synthesis: 13, 7
- photorespiration: 11, 29
- histidine synthesis: 10, 11
- IMP synthesis: 10, 12
- starch degradation: 8, 10
- glycolysis: 8, 28
- import: 8, 0
- Shikimate pathway: 7, 10
- arginine synthesis: 7, 8
- glutamate synthesis: 7, 9
- glycine synthesis: 7, 17
- lysine synthesis: 7, 11
- starch synthesis: 6, 15
- cysteine synthesis: 6, 13
- isoleucine synthesis: 6, 9
- leucine synthesis: 6, 14
- methionine synthesis: 6, 13
- tryptophan synthesis: 6, 15
- light reactions: 5, 55
- Calvin-Benson cycle: 5, 19
- tricarboxylic acid cycle: 5, 16
- pentose phosphate pathway: 5, 15
- aspartate synthesis: 5, 11
- glutamate degradation: 5, 12
- proline degradation: 5, 3
- UMP synthesis: 5, 4
- Calvin-Benson cycle, glycolysis: 4, 13
- Calvin-Benson cycle, pentose phosphate pathway: 4, 6
- sucrose synthesis: 4, 6
- gluconeogenesis, glycolysis: 4, 12
- tricarboxylic acid cycle, glyoxylate cycle: 4, 8
- oxidative phosphorylation: 4, 66
- ADN salvage: 4, 10
- sulfur assimilation: 4, 11
- leucine synthesis, valine synthesis: 4, 4
- biomass reaction: 4, 0
- sucrose synthesis, gluconeogenesis, glycolysis: 3, 10
- sucrose degradation: 3, 10
- cellulose synthesis: 3, 10
- gluconeogenesis: 3, 11
- pyruvate decarboxylation: 3, 7
- pyrophosphate recycling: 3, 9
- THF recycling: 3, 4
- nitrate assimilation: 3, 4
- alanine synthesis: 3, 4
- glutamine synthesis: 3, 7
- methionine synthesis, threonine synthesis: 3, 4
- serine synthesis: 3, 6
- GMP synthesis: 3, 5
- maintenance: 3, 0
- Exchange and demand reactions: 3, 0
- trehalose synthesis: 2, 13
- photorespiration, glycine synthesis: 2, 4
- actyl-coenzyme A synthesis: 2, 7
- fatty acid synthesis: 2, 7
- carbon fixation: 2, 14
- methionine synthesis, THF recycling: 2, 10
- phenylalanine synthesis, tyrosine synthesis: 2, 4
- AMP synthesis: 2, 4
- starch degradation, sucrose degradation: 1, 1
- sucrose synthesis, sucrose degradation, gluconeogenesis: 1, 3
- sucrose synthesis, sucrose degradation: 1, 3
- sucrose synthesis, sucrose degradation, pyrophosphate recycling: 1, 2
- pyruvate decarboxylation, tricarboxylic acid cycle: 1, 3
- tricarboxylic acid cycle, oxidative phosphorylation: 1, 12
- PRPP synthesis: 1, 4
- TRX recycling: 1, 4
- arginine synthesis, UMP synthesis: 1, 2
- arginine synthesis, IMP synthesis, AMP synthesis: 1, 1
- asparagine synthesis, lysine synthesis, methionine synthesis: 1, 3
- isoleucine synthesis, leucine synthesis, valine synthesis: 1, 2
- lysine synthesis, methionine synthesis, threonine synthesis: 1, 6
- phenylalanine synthesis: 1, 6
- serine racemization: 1, 1
- threonine synthesis: 1, 3
- tyrosine synthesis: 1, 1
- valine synthesis: 1, 3
- CTP synthesis: 1, 5
- im-/export: 1, 0

Biomass reaction Carbon limiting biomass: 14.7742 Fructose [cytosol] + 227.347 Starch, X+2 glucose units [chloroplast] + 14.6073 Ornithine [chloroplast] + 0.58559 Adenosine triphosphate [cytosol] + 0.69281 2-Deoxythymidine 5-triphosphate [cytosol] + 0.61307 Uridine triphosphate [cytosol] + 142.422 Leucine [cytosol] + 0.40366 2-Deoxycytidine 5-triphosphate [cytosol] + 1.30199 Succinate [mitochondrion] + 245.77 Glycine [cytosol] + 0.15305 GABA, 4-Aminobutyrate [cytosol] + 45.3982 Sucrose [cytosol] + 0.31189 Shikimate [chloroplast] + 29.8197 Histidine [cytosol] + 27.9121 Cysteine [cytosol] + 0.40478 Guanosine triphosphate [cytosol] + 1.15818 Trehalose [cytosol] + 61.8204 Asparagine [cytosol] + 33.8494 Glucose [cytosol] + 42.3346 Tyrosine [cytosol] + 363.883 Cellulose, 2 repeat units [cytosol] + 64.1977 Arginine [cytosol] + 90.6841 Aspartate [cytosol] + 207.461 Alanine [cytosol] + 132.782 Serine [cytosol] + 59.6508 Phenylalanine [cytosol] + 45.7267 Glutamine [cytosol] + 0.68091 2-Deoxyadenosine 5-triphosphate [cytosol] + 5.53164 Urea [mitochondrion] + 92.8976 Lysine [cytosol] + 125.429 Threonine [cytosol] + 0.37141 2-Deoxyguanosine 5-triphosphate [cytosol] + 30.3798 Methionine [cytosol] + 2.27742 Maltose [cytosol] + 15.0859 Tryptophan [cytosol] + 103.376 Glutamate [cytosol] + 0.49638 Cytidine triphosphate [cytosol] + 38.112 Malate [mitochondrion] + 131.213 Valine [cytosol] + 779.97 Malonyl-acyl-carrier-protein [chloroplast] + 96.8832 Proline [cytosol] + 80.5717 Isoleucine [cytosol] + 77.5839 Fumarate [mitochondrion] => 2673.89 H+, proton [chloroplast] + 779.97 Acyl-carrier protein [chloroplast]

Biomass reaction Nitrogen limiting biomass: 10.6691 Fructose [cytosol] + 335.543 Starch, X+2 glucose units [chloroplast] + 9.64682 Ornithine [chloroplast] + 0.62086 Adenosine triphosphate [cytosol] + 0.73455 2-Deoxythymidine 5-triphosphate [cytosol] + 0.65 Uridine triphosphate [cytosol] + 241.743 Leucine [cytosol] + 0.42798 2-Deoxycytidine 5-triphosphate [cytosol] + 1.62992 Succinate [mitochondrion] + 415.158 Glycine [cytosol] + 0.58323 GABA, 4-Aminobutyrate [cytosol] + 87.0151 Sucrose [cytosol] + 0.19059 Shikimate [chloroplast] + 50.5994 Histidine [cytosol] + 47.3624 Cysteine [cytosol] + 0.42916 Guanosine triphosphate [cytosol] + 2.82436 Trehalose [cytosol] + 110.85 Asparagine [cytosol] + 23.5392 Glucose [cytosol] + 71.7365 Tyrosine [cytosol] + 363.883 Cellulose, 2 repeat units [cytosol] + 142.535 Arginine [cytosol] + 154.489 Aspartate [cytosol] + 351.016 Alanine [cytosol] + 224.023 Serine [cytosol] + 101.656 Phenylalanine [cytosol] + 84.1204 Glutamine [cytosol] + 0.72193 2-Deoxyadenosine 5-triphosphate [cytosol] + 10.3653 Urea [mitochondrion] + 159.107 Lysine [cytosol] + 204.616 Threonine [cytosol] + 0.39378 2-Deoxyguanosine 5-triphosphate [cytosol] + 51.8182 Methionine [cytosol] + 5.37965 Maltose [cytosol] + 26.6481 Tryptophan [cytosol] + 176.895 Glutamate [cytosol] + 0.52628 Cytidine triphosphate [cytosol] + 10.8986 Malate [mitochondrion] + 222.618 Valine [cytosol] + 826.957 Malonyl-acyl-carrier-protein [chloroplast] + 164.003 Proline [cytosol] + 136.842 Isoleucine [cytosol] + 11.5874 Fumarate [mitochondrion] => 5581.92 H+, proton [chloroplast] + 826.957 Acyl-carrier protein [chloroplast]